AGORA2 Staphylococcus aureus M1257: genome-scale metabolic model of Staphylococcus aureus M1257 (version 2.01)
AGORA2 reconstructs the metabolism of human-associated microbes: drafts from KBase/ModelSEED refined with the DEMETER pipeline (Heinken et al. 2023, PMID 36658342).

The model has 1405 reactions, 1169 metabolites and 830 genes. Metabolites by compartment: cytosol 1003, extracellular space 166.

Subsystems (reactions, genes):
- Transport, extracellular: 190, 147
- Exchange/demand reaction: 183, 112
- Glycerophospholipid metabolism: 160, 22
- Fatty acid synthesis: 124, 11
- Cell wall biosynthesis: 74, 32
- Nucleotide interconversion: 67, 30
- Valine, leucine, and isoleucine metabolism: 33, 26
- Glycolysis/gluconeogenesis: 33, 33
- Ubiquinone and other terpenoid-quinone biosynthesis: 24, 12
- Arginine and proline metabolism: 24, 25
- Folate metabolism: 24, 18
- Pyrimidine synthesis: 23, 14
- Pyruvate metabolism: 22, 28
- Glycine, serine, alanine, and threonine metabolism: 22, 23
- Citric acid cycle: 21, 21
- Pentose phosphate pathway: 20, 19
- Methionine and cysteine metabolism: 19, 20
- Peptide metabolism: 18, 3
- Histidine metabolism: 17, 16
- Vitamin B2 metabolism: 14, 13
- Aminosugar metabolism: 13, 16
- Reactions with no subsystem: 13, 19
- Thiamine metabolism: 12, 10
- Vitamin B12 metabolism: 11, 3
- CoA synthesis: 11, 10
- Purine synthesis: 11, 12
- Phenylalanine metabolism: 11, 11
- Purine catabolism: 10, 9
- Heme synthesis: 10, 10
- Pyrimidine catabolism: 10, 4
- NAD metabolism: 10, 8
- Galactose metabolism: 9, 6
- Tryptophan metabolism: 9, 14
- Fatty acid oxidation: 9, 8
- Lysine metabolism: 8, 8
- Alanine and aspartate metabolism: 8, 8
- Terpenoid backbone biosynthesis: 8, 5
- Drug metabolism: 7, 5
- Glutamate metabolism: 7, 10
- Glyoxylate and dicarboxylate metabolism: 7, 9
- Glutathione metabolism: 6, 4
- Urea cycle: 6, 7
- Cholesterol metabolism: 6, 5
- Fructose and mannose metabolism: 6, 6
- Propanoate metabolism: 5, 8
- Butanoate metabolism: 5, 6
- Squalene and cholesterol synthesis: 5, 5
- Starch and sucrose metabolism: 5, 3
- Unassigned: 5, 4
- Beta-alanine metabolism: 4, 3
- Nucleotide salvage pathway: 4, 4
- Biotin metabolism: 4, 5
- Pentose and glucuronate interconversions: 3, 3
- Naphthalene degradation: 3, 1
- Inositol phosphate metabolism: 3, 1
- Tyrosine metabolism: 3, 4
- ROS detoxification: 3, 8
- Polycyclic aromatic hydrocarbon degradation: 2, 1
- Vitamin B6 metabolism: 2, 3
- Aminobenzoate degradation: 2, 2
- Methane metabolism: 2, 2
- Oxidative phosphorylation: 2, 5
- tRNA Charging: 2, 2
- Nitrogen metabolism: 2, 1
- Sulfur metabolism: 2, 4
- Benzoate degradation: 1, 1
- Tetrahydrobiopterin metabolism: 1, 1
- Miscellaneous: 1, 0
- Selenoamino acid metabolism: 1, 1
- Biosynthesis of siderophore group nonribosomal peptides: 1, 1
- Lipoate metabolism: 1, 2
- Others: 1, 1